agita_genomic (mishakula-group/Dechloromonas_agitata_GSM): UTP and CTP de novo biosynthesis
Organism: an organism or community that the file does not name
17 reactions and 4 genes.

reaction | equation | compartment | EC | gene rule | PMID
rxn00107_c0: ATP:2'-deoxy-5-hydroxymethylcytidine-5'-diphosphate phosphotransferase | ATP-c0 + 2'-Deoxy-5-hydroxymethylcytidine-5'-diphosphate <-> ADP-c0 + 2'-Deoxy-5-hydroxymethylcytidine-5'-triphosphate | cytosol | 2.7.4.6 | NZ_KI912532_1_2132336_2132755 | -
NDPK2: ATP:UDP phosphotransferase | ATP-c0 + UDP-c0 <-> ADP-c0 + UTP-c0 | cytosol | 2.7.4.6 | NZ_KI912532_1_2132336_2132755 | -
UMPK: ATP:UMP phosphotransferase | H+-c0 + ATP-c0 + UMP-c0 <-> ADP-c0 + UDP-c0 | cytosol | 2.7.4.22, 2.7.4.14, 2.7.4.5 | NZ_KI912532_1_2848238_2847531 or NZ_KI912532_1_3307739_3307098 | -
ATGDm: ATP:GDP phosphotransferase | ATP-c0 + GDP-c0 <-> ADP-c0 + GTP-c0 | cytosol | 2.7.4.6 | NZ_KI912532_1_2132336_2132755 | -
rxn00238_c0: ATP:nucleoside-diphosphate phosphotransferase | ATP-c0 + NDP <-> ADP-c0 + NTP | cytosol | 2.7.4.6 | NZ_KI912532_1_2132336_2132755 | -
NDPK3: ATP:CDP phosphotransferase | ATP-c0 + CDP-c0 <-> ADP-c0 + CTP-c0 | cytosol | 2.7.4.6 | NZ_KI912532_1_2132336_2132755 | -
NDPK9: ATP:IDP phosphotransferase | ATP-c0 + IDP-c0 <-> ADP-c0 + ITP-c0 | cytosol | 2.7.4.6 | NZ_KI912532_1_2132336_2132755 | -
NDPK8: ATP:dADP phosphotransferase | ATP-c0 + dADP-c0 <-> ADP-c0 + dATP-c0 | cytosol | 2.7.4.6 | NZ_KI912532_1_2132336_2132755 | -
CYTK2: ATP:dCMP phosphotransferase | H+-c0 + ATP-c0 + dCMP-c0 <-> ADP-c0 + dCDP-c0 | cytosol | 2.7.4.22, 2.7.4.14, 2.7.4.5 | NZ_KI912532_1_2848238_2847531 or NZ_KI912532_1_3307739_3307098 | -
ATDGDm: ATP:dGDP phosphotransferase | ATP-c0 + dGDP-c0 <-> ADP-c0 + dGTP-c0 | cytosol | 2.7.4.6 | NZ_KI912532_1_2132336_2132755 | -
NDPK4: ATP:dTDP phosphotransferase | ATP-c0 + dTDP-c0 <-> ADP-c0 + TTP-c0 | cytosol | 2.7.4.6 | NZ_KI912532_1_2132336_2132755 | -
NDPK7: ATP:dCDP phosphotransferase | ATP-c0 + dCDP-c0 <-> ADP-c0 + dCTP-c0 | cytosol | 2.7.4.6 | NZ_KI912532_1_2132336_2132755 | -
NDPK6: ATP:dUDP phosphotransferase | ATP-c0 + dUDP-c0 <-> ADP-c0 + dUTP-c0 | cytosol | 2.7.4.6 | NZ_KI912532_1_2132336_2132755 | -
NDPK10: ATP:dIDP phosphotransferase | ATP-c0 + dIDP-c0 <-> ADP-c0 + dITP-c0 | cytosol | 2.7.4.6 | NZ_KI912532_1_2132336_2132755 | -
CTPS1: UTP:ammonia ligase (ADP-forming) | NH3-c0 + ATP-c0 + UTP-c0 -> Phosphate-c0 + 2 H+-c0 + ADP-c0 + CTP-c0 | cytosol | 6.3.4.2 | NZ_KI912532_1_2790435_2788810 | -
CYTK1: ATP:CMP phosphotransferase | H+-c0 + ATP-c0 + CMP-c0 -> ADP-c0 + CDP-c0 | cytosol | 2.7.4.22, 2.7.4.14, 2.7.4.5 | NZ_KI912532_1_2848238_2847531 or NZ_KI912532_1_3307739_3307098 | -
CTPS2: UTP:L-glutamine amido-ligase (ADP-forming) | H2O-c0 + ATP-c0 + L-Glutamine-c0 + UTP-c0 -> Phosphate-c0 + 2 H+-c0 + ADP-c0 + L-Glutamate-c0 + CTP-c0 | cytosol | 6.3.4.2 | NZ_KI912532_1_2790435_2788810 | -